Exchange and demand reactions in Bacillus pseudomycoides DSM 12442
Subsystem of EMBL GEMs Bacillus pseudomycoides DSM 12442, a genome-scale metabolic model of Bacillus pseudomycoides DSM 12442. It holds 166 reactions.

Boundary reactions, extracellular space, both ways: D-Glucose; H2O; 2',3'-Cyclic AMP; 2',3'-Cyclic CMP; 2',3'-Cyclic GMP; 2',3'-Cyclic UMP; 2-Dehydro-D-gluconate; H+; 2 Hydroxymethyl phenol; 2-Phosphoglycolate; D-Glycerate 2-phosphate; L-Leucine; 3'-AMP; 3'-cmp; 3'-GMP; 3 Hydroxyphenylacetic acid; 3-Phospho-D-glycerate; 3'-UMP; L-Alanine; Chloride; Dextrin; L Arabinitol; 4-Aminobutanoate; Acetoacetate; Acetaldehyde; N-Acetyl-D-glucosamine; Choline; Phosphate; Riboflavin; Adenosine; Ammonium; 2-Oxoglutarate; L-Malate; D-Alanyl-D-alanine; L-Asparagine; D-Alanine; L-Glutamine; Glycine; L-Serine; L-Arginine; Cys-Gly; Maltose; Maltotriose; D Arabinose; Fe3+; Arbutin; L-Lysine; Ornithine; L-Aspartate; Potassium; L-Proline; Beta-Alanine; Cellobiose; Methanol; Alpha Methyl D glucoside; Beta Methylglucoside; Butanol; Benzaldehyde; Benzoate; Calcium; 1,5-Diaminopentane; Catechol; Choline sulfate; Citrate; Magnesium; Mn2+; Co2+; Zinc; Succinate; Formate; CO2; L-Carnitine; Cu2+; Cu+; O2; L-Cystathionine; L-Glutamate; Cytidine; Deoxyadenosine; Decanoate (n-C10:0); Deoxycytidine; D-Lactate; Deoxyribose; D-Serine; Deoxyuridine; Ethanolamine; Fe2+; Enterochelin; D-Fructose; Fumarate; Galactitol; Reduced glutathione; D-Gluconate; Glycerol 3-phosphate; Glycine betaine; Glycolate; Glycerol; Guanosine; Oxidized glutathione; Hydrogen peroxide; Guanine; Hydrogen sulfide; Protoheme; Hexanesulfonate; L-Histidine; 4-Hydroxyphenylacetate; Hydroquinone; Hypoxanthine; Taurine; L-Isoleucine; Lactose; L-Lactate; Maltoheptaose; Two linked disacharide pentapeptide murein units (uncrosslinked, middle of chain); Two disacharide linked murein units, pentapeptide crosslinked tetrapeptide (A2pm->D-ala) (middle of chain); Two disacharide linked murein units, pentapeptide corsslinked tripeptide (A2pm->A2pm) (middle of chain); Three linked disacharide pentapeptide murein units (uncrosslinked, middle of chain); Three disacharide linked murein units (pentapeptide crosslinked tetrapeptide (A2pm->D-ala) tetrapeptide corsslinked tetrapeptide (A2pm->D-ala)) (middle of chain); Two disacharide linked murein units, tetrapeptide corsslinked tetrapeptide (A2pm->D-ala) (middle of chain); Three disacharide linked murein units (tetrapeptide crosslinked tetrapeptide (A2pm->D-ala) & tetrapeptide corsslinked tetrapeptide (A2pm->D-ala)) (middle of chain); Two linked disacharide pentapeptide and tetrapeptide murein units (uncrosslinked, middle of chain); Two linked disacharide tetrapeptide murein units (uncrosslinked, middle of chain); Two linked disacharide tetrapeptide and tripeptide murein units (uncrosslinked, middle of chain); Two linked disacharide pentapeptide and tripeptide murein units (uncrosslinked, middle of chain); L-Methionine; L Methionine S oxide; Molybdate; Undecaprenyl-diphospho-N-acetylmuramoyl-(N-acetylglucosamine)-L-ala-D-glu-meso-2,6-diaminopimeloyl-D-ala-D-ala; Undecaprenyl diphosphate; Nitrogen; Nitrite; UMP; Nitric oxide; Uridine; Undecaprenyl diphosphate galactose-rhamnose-mannose-abequose-acetyl; Octanoate (n-C8:0); L Ornithine; Phenylacetic acid; Phosphoenolpyruvate; (R)-Pantothenate; Phenylpropanoate; O-Phospho-L-serine; Putrescine; Pullulan (n=1200 repeat units, alpha-1,4 and alph-1,6 bounds); Sulfate; Urate; L-Valine; Ribitol; Spermidine; Urea.

Boundary reactions, extracellular space, both ways: D-Ribose; Salicin; Shikimate; Sulfur; Sucrose; Thiamin; Thymidine; Trehalose; Undecaprenyl phosphate; Uracil; Xanthine.

Boundary reactions, cytosol, leaves the system: 4-Hydroxy-benzyl alcohol; 5'-deoxyribose; Bis-molybdopterin guanine dinucleotide; 4-hydroxy-5-methyl-3(2H)-furanone; Lipoate (protein bound).